De Novo Triacylglycerol Biosynthesis TG(15:0/18:1(11Z)/20:3(8Z,11Z,14Z)) (SMP0032632, PW033532)

Organism: Homo sapiens
Category: Metabolic

Summary:
A triglyceride (TG, triacylglycerol, TAG, or triacylglyceride) is an ester derived from glycerol and three fatty acids. Triglycerides are the main constituents of body fat in humans and other animals, as well as vegetable fat. They are also present in the blood to enable the bidirectional transference of adipose fat and blood glucose from the liver, and are a major component of human skin oils. (Wikipedia) De novo biosynthesis of triglycerides is also known as the phosphatidic acid pathway, and it is mainly associated with the liver and adipose tissue. All membrane-localized enzymes are coloured dark green in the image. First, dihydroxyacetone phosphate (or glycerone phosphate) from glycolysis is used by the cytosolic enzyme glycerol-3-phosphate dehydrogenase [NAD(+)] to synthesize sn-glycerol 3-phosphate. Second, the mitochondrial outer membrane enzyme glycerol-3-phosphate acyltransferase esterifies an acyl-group to the sn-1 position of sn-glycerol 3-phosphate to form 1-acyl-sn-glycerol 3-phosphate (lysophosphatidic acid or LPA). The next three steps are localized to the endoplasmic reticulum membrane. The enzyme 1-acyl-sn-glycerol-3-phosphate acyltransferase converts LPA into phosphatidic acid (1,2-diacyl-sn-glycerol 3-phosphate) by esterifying an acyl-group to the sn-2 position of the glycerol backbone. Next, magnesium-dependent phosphatidate phosphatase catalyzes the conversion of phosphatidic acid into diacylglycerol. Last, the enzyme diacylglycerol O-acyltransferase synthesizes triacylglycerol from diacylglycerol and a fatty acyl-CoA.

Proteins:
Glycerol-3-phosphate acyltransferase 1, mitochondrial (GPAM, Q9HCL2); Glycerol-3-phosphate dehydrogenase [NAD(+)], cytoplasmic (GPD1, P21695); 1-acyl-sn-glycerol-3-phosphate acyltransferase alpha (AGPAT1, Q99943); Diacylglycerol O-acyltransferase 1 (DGAT1, O75907); Phosphatidate phosphatase LPIN1 (LPIN1, Q14693)

Metabolites:
Coenzyme A; DG(15:0/18:1(11Z)/0:0); Dihomo-gamma-Linolenoyl-CoA; Dihydroxyacetone phosphate; Glycerol 3-phosphate; Hydrogen Ion; LPA(15:0/0:0); NAD; NADH; PA(15:0/18:1(11Z)); Pentadecanoyl-CoA; Phosphate; TG(15:0/18:1(11Z)/20:3(8Z,11Z,14Z)); Water; cis-Vaccenoyl-CoA

Steps:
1. NADH + Dihydroxyacetone phosphate + Hydrogen Ion => NAD + Glycerol 3-phosphate; catalyst: Glycerol-3-phosphate dehydrogenase [NAD(+)], cytoplasmic (GPD1)
2. Pentadecanoyl-CoA + Glycerol 3-phosphate => Coenzyme A + LPA(15:0/0:0); catalyst: Glycerol-3-phosphate acyltransferase 1, mitochondrial (GPAM)
3. LPA(15:0/0:0) + cis-Vaccenoyl-CoA => Coenzyme A + PA(15:0/18:1(11Z)); catalyst: 1-acyl-sn-glycerol-3-phosphate acyltransferase alpha (AGPAT1)
4. Water + PA(15:0/18:1(11Z)) => DG(15:0/18:1(11Z)/0:0) + Phosphate; catalyst: Phosphatidate phosphatase LPIN1 (LPIN1)
5. DG(15:0/18:1(11Z)/0:0) + Dihomo-gamma-Linolenoyl-CoA => Coenzyme A + TG(15:0/18:1(11Z)/20:3(8Z,11Z,14Z)); catalyst: Diacylglycerol O-acyltransferase 1 (DGAT1)

Linked pathways:
Glycolysis via Dihydroxyacetone phosphate

References:
PMID 18238778, PMID 21873652, PMID 16214399, PMID 8944226, PMID 24549054, PMID 7772607, PMID 14702039, PMID 17974005